A KEGG organism pathway
Organism: Sulfolobus acidocaldarius N8 (Prokaryotes > Archaea > Thermoproteota > Sulfolobus)
Projected from a reference pathway through KEGG orthologs, so not all of it need apply to this organism.
Only part of this genome's gene assignments is listed here.

## Genes
- SacN8_06395: signal recognition particle protein Srp54 [K03106; EC 3.6.5.4]

This pathway is Bacterial secretion system - Sulfolobus acidocaldarius N8.
KEGG pathway sacn03070
Class: Environmental Information Processing > Membrane transport
